Tryptophan metabolism in Streptococcus mutans U2B
Subsystem of AGORA2 Streptococcus mutans U2B, a genome-scale metabolic model of Streptococcus mutans U2B, version 2.01. It holds 15 reactions and 16 genes.

1. 5-Hydroxy-L-Tryptophan Decarboxy-Lyase, EC 4.1.1.28
   5-hydroxy-L-tryptophan + proton -> Carbon dioxide + Serotonin  (cytosol)
   Genes: WP_002263316.1 or SMU101_RS02235

2. 5-Hydroxykynurenamine Decarboxy-Lyase, EC 4.1.1.28
   5-hydroxykynurenine + proton -> 5-Hydroxykynurenamine + Carbon dioxide  (cytosol)
   Genes: WP_002263316.1 or SMU101_RS02235

3. Acetyl Coenzyme A C-Acetyltransferase, EC 2.3.1.9
   2 Acetyl-CoA <-> Acetoacetyl-CoA + Coenzyme A  (cytosol)

4. anthranilate synthase, EC 4.1.3.27
   chorismate + L-glutamine -> anthranilate + L-glutamate + proton + Pyruvate  (cytosol)
   Genes: 857106.3.219_1.peg

5. anthranilate phosphoribosyltransferase, EC 2.4.2.18
   anthranilate + 5-Phospho-alpha-D-ribose 1-diphosphate -> Diphosphate + N-(5-Phospho-D-ribosyl)anthranilate  (cytosol)
   Genes: 857106.3.221_5.peg

6. phosphoribosylanthranilate isomerase, EC 5.3.1.24
   N-(5-Phospho-D-ribosyl)anthranilate <-> 1-(2-Carboxyphenylamino)-1-deoxy-D-ribulose 5-phosphate  (cytosol)
   Genes: 857106.3.223_6.peg

7. indole-3-glycerol-phosphate synthase, EC 4.1.1.48
   1-(2-Carboxyphenylamino)-1-deoxy-D-ribulose 5-phosphate + proton -> C-(3-Indolyl)-glycerol 3-phosphate + Carbon dioxide + Water  (cytosol)
   Genes: 857106.3.222_9.peg

8. tryptophan synthase (indoleglycerol phosphate), EC 4.2.1.20
   C-(3-Indolyl)-glycerol 3-phosphate + L-serine -> Glyceraldehyde 3-phosphate + Water + L-tryptophan  (cytosol)
   Genes: 857106.3.224_11.peg or 857106.3.225_10.peg

9. (1S,2R)-1-C-(indol-3-yl)glycerol 3-phosphate, EC 4.2.1.20
   C-(3-Indolyl)-glycerol 3-phosphate <-> Glyceraldehyde 3-phosphate + Indole  (cytosol)
   Genes: SMU101_RS08405 and SMU101_RS08410

10. tryptophan synthase (indole), EC 4.2.1.122, 4.2.1.20
   Indole + L-serine -> Water + L-tryptophan  (cytosol)
   Genes: SMU101_RS08405 and SMU101_RS08410

11. L-Tryptophan Decarboxy-Lyase, EC 4.1.1.28
   proton + L-tryptophan -> Carbon dioxide + Tryptamine  (cytosol)
   Genes: SMU101_RS02235 or WP_002263316.1

12. anthranilate synthase 2, EC 4.1.3.27
   chorismate + Ammonium -> anthranilate + Water + proton + Pyruvate  (cytosol)
   Genes: SMU101_RS08430 and SMU101_RS08435

13. 5-(2-Formylethyl)-4,6-dihydroxypicolinate: NADP+ Oxidoreductase
   5-(beta-Formylethyl)-4,6-dihydroxypicolinate + Water + Nicotinamide adenine dinucleotide phosphate <-> 5-(beta-Carboxyethyl)-4,6-dihydroxypicolinate + 2 proton + Nicotinamide adenine dinucleotide phosphate - reduced  (cytosol)
   Genes: SMU101_RS04485 or WP_002262853.1

14. 5-(2-Formylethyl)-4,6-dihydroxypicolinate: NAD+ Oxidoreductase
   5-(beta-Formylethyl)-4,6-dihydroxypicolinate + Water + Nicotinamide adenine dinucleotide <-> 5-(beta-Carboxyethyl)-4,6-dihydroxypicolinate + 2 proton + Nicotinamide adenine dinucleotide - reduced  (cytosol)
   Genes: WP_002262853.1 or SMU101_RS04485

15. 3-Hydroxy-L-glutamate 1-carboxy-lyase
   3-Hydroxy-L-glutamate + proton <-> 4-Amino-3-hydroxybutanoate + Carbon dioxide  (cytosol)
   Genes: WP_002263596.1 or SMU101_RS00885